Path2Models BMID000000141852: Tetracycline biosynthesis
Organism: Blattabacterium sp. (Cryptocercus punctulatus) str. Cpu
1 reaction and 4 genes.
The model assigns no subsystems; reactions are grouped by the KEGG pathway of their KEGG reaction, so a group may be only a fragment of its pathway. Arrows are two-way because the pipeline did not curate directions.

reaction | equation | compartment | EC | gene rule | PMID
Acetyl-CoA:carbon-dioxide ligase (ADP-forming) | H(+) + malonyl-CoA(5-) + ADP + phosphate <-> acetyl-CoA(4-) + ATP + bicarbonate | intracellular | 6.4.1.2 | BLBCPU_144 or BLBCPU_446 or BLBCPU_484 or BLBCPU_485 | -